Carbon fixation pathways in prokaryotes - Methanosphaera sp. BMS
KEGG pathway metb00720
Organism: Methanosphaera sp. BMS (Prokaryotes > Archaea > Methanobacteriota > Methanosphaera)
Projected from a reference pathway through KEGG orthologs, so not all of it need apply to this organism.
Only part of this genome's gene assignments is listed here.
Class: Metabolism > Energy metabolism

Incomplete reductive citrate cycle, acetyl-CoA => oxoglutarate (module M00620, complete in this genome):
Step 1: Acetyl-CoA => Pyruvate. 2 Reduced ferredoxin + Acetyl-CoA + CO2 + 2 H+ <=> 2 Oxidized ferredoxin + Pyruvate + CoA (R01196, EC 1.2.7.1, 1.2.7.11). Catalysed by pyruvate ferredoxin oxidoreductase alpha subunit: porA (AW729_05410); pyruvate ferredoxin oxidoreductase beta subunit: AW729_05405; pyruvate ferredoxin oxidoreductase delta subunit: AW729_05415; pyruvate ferredoxin oxidoreductase gamma subunit: AW729_05420; 2-oxoglutarate/2-oxoacid ferredoxin oxidoreductase subunit alpha: AW729_08560; 2-oxoglutarate/2-oxoacid ferredoxin oxidoreductase subunit beta: AW729_08565.
Step 2: Pyruvate => Oxaloacetate. ATP + Pyruvate + HCO3- <=> ADP + Orthophosphate + Oxaloacetate (R00344, EC 6.4.1.1). Catalysed by pyruvate carboxylase subunit A: AW729_02765; pyruvate carboxylase subunit B: AW729_09895.
Step 3: Oxaloacetate => (S)-Malate. (S)-Malate + NAD+ <=> Oxaloacetate + NADH + H+ (R00342, EC 1.1.1.37). Catalysed by malate dehydrogenase: AW729_04695.
Step 4: (S)-Malate <=> Fumarate. (S)-Malate <=> Fumarate + H2O (R01082, EC 4.2.1.2). Catalysed by fumarate hydratase subunit alpha: AW729_05395; fumarate hydratase subunit beta: AW729_03355.
Step 5: Fumarate <=> Succinate. Fumarate + Coenzyme M + Coenzyme B <=> Succinate + Coenzyme M 7-mercaptoheptanoylthreonine-phosphate heterodisulfide (R10660, EC 1.3.4.1). Catalysed by fumarate reductase (CoM/CoB) subunit A: sdhA (AW729_06205); fumarate reductase (CoM/CoB) subunit B: AW729_10665.
Step 6: Succinate => Succinyl-CoA. ATP + Succinate + CoA <=> ADP + Orthophosphate + Succinyl-CoA (R00405, EC 6.2.1.5). Catalysed by succinyl-CoA synthetase alpha subunit: AW729_04295; succinyl-CoA synthetase beta subunit: AW729_08575.
Step 7: Succinyl-CoA => 2-Oxoglutarate. 2 Reduced ferredoxin + Succinyl-CoA + CO2 + 2 H+ <=> 2 Oxidized ferredoxin + 2-Oxoglutarate + CoA (R01197, EC 1.2.7.11, 1.2.7.3). Catalysed by 2-oxoglutarate/2-oxoacid ferredoxin oxidoreductase subunit alpha: AW729_08560; 2-oxoglutarate/2-oxoacid ferredoxin oxidoreductase subunit beta: AW729_08565; 2-oxoglutarate ferredoxin oxidoreductase subunit delta: AW729_08555; 2-oxoglutarate ferredoxin oxidoreductase subunit gamma: AW729_08570.

Reductive citrate cycle (Arnon-Buchanan cycle) (module M00173, partly present):
Step 1: Acetyl-CoA => Pyruvate. Reaction R01196 (porA, AW729_05405, AW729_05415, AW729_05420, AW729_08560, AW729_08565), as in step 1 of module M00620.
Step 2: Pyruvate => Phosphoenolpyruvate. ATP + Pyruvate + H2O <=> AMP + Phosphoenolpyruvate + Orthophosphate (R00199, EC 2.7.9.2). Catalysed by pyruvate, water dikinase: AW729_05450.
Step 3: Phosphoenolpyruvate => Oxaloacetate. Reaction R00345.
- Alternative to steps 2-3: Pyruvate => Oxaloacetate. Reaction R00344 (AW729_02765, AW729_09895), as in step 2 of module M00620.
Step 4: Oxaloacetate => (S)-Malate. Reaction R00342 (AW729_04695), as in step 3 of module M00620.
Step 5: (S)-Malate <=> Fumarate. Reaction R01082 (AW729_05395, AW729_03355), as in step 4 of module M00620.
Step 6: Fumarate <=> Succinate. Quinone + Succinate <=> Hydroquinone + Fumarate (R02164, EC 1.3.5.1). Catalysed by succinate dehydrogenase flavoprotein subunit: AW729_01140; succinate dehydrogenase iron-sulfur subunit: AW729_01135.
Step 7: Succinate => Succinyl-CoA. Reaction R00405 (AW729_04295, AW729_08575), as in step 6 of module M00620.
Step 8: Succinyl-CoA => 2-Oxoglutarate. Reaction R01197 (AW729_08560, AW729_08565, AW729_08555, AW729_08570), as in step 7 of module M00620.
Step 9: 2-Oxoglutarate => Isocitrate. Reaction R00267.
Step 10: Isocitrate => cis-Aconitate. Reaction R01900.
Step 11: cis-Aconitate => Citrate. Reaction R01325.
Step 12: Citrate => (3S)-Citryl-CoA. Reaction R01322.
Step 13: (3S)-Citryl-CoA => Oxaloacetate + Acetyl-CoA. Reaction R00354.

Further reactions:
- Acetoacetyl-CoA => Acetyl-CoA. 2 Acetyl-CoA <=> CoA + Acetoacetyl-CoA (R00238, EC 2.3.1.9). Catalysed by acetyl-CoA C-acetyltransferase: AW729_06550.
- Acetate => Acetyl-CoA. ATP + Acetate + CoA <=> AMP + Diphosphate + Acetyl-CoA (R00235, EC 6.2.1.1). Catalysed by acetyl-CoA synthetase: AW729_05850.

Modules complete in this genome:
- Incomplete reductive citrate cycle, acetyl-CoA => oxoglutarate (M00620)
